bin17_IDBA_re-assembly_contigs.fa_assembly.RAST.mdl (vicru93/Community-scale-metabolic-modelling-in-AD): Transport, Outer Membrane Porin
Organism: an organism or community that the file does not name
3 reactions and 2 genes.
The model file names no subsystems; reactions are grouped by the subsystem or pathway that their identifiers have in BiGG, VMH, KEGG or MetaCyc, so a group may be only a fragment of its pathway.

- Mg [cytosol] ⇌ Mg [extracellular space]. magnesium transport in/out via permease (no H+) (EC 1.A.35.-.-), encoded by bin17_IDBA_re-assembly_contigs.fa_assembly.RAST.CDS.2521 and bin17_IDBA_re-assembly_contigs.fa_assembly.RAST.CDS.2521_mRNA. MetaNetX MNXR101507.
- Sulfite [cytosol] ⇌ Sulfite [extracellular space]. sulfite transport via diffusion (extracellular to periplasm), no gene assigned. MetaNetX MNXR104460.
- H2S2O3 [cytosol] ⇌ H2S2O3 [extracellular space]. thiosulfate transport via diffusion (extracellular to periplasm), no gene assigned. MetaNetX MNXR104966.

Genes: bin17_IDBA_re-assembly_contigs.fa_assembly.RAST.CDS.2521, bin17_IDBA_re-assembly_contigs.fa_assembly.RAST.CDS.2521_mRNA